Reactions with no subsystem in Lactobacillus delbrueckii subsp. allosunkii (part 2 of 2)
Subsystem of Lactobacillus delbrueckii subsp. sunkii strain JCM 17838 (Tjmoutinho/Lactobacillus), a genome-scale metabolic model of Lactobacillus delbrueckii subsp. allosunkii. It holds 267 reactions and 184 genes.

reaction | equation | compartment | EC | gene rule | PMID
8-methyl-3-oxo-decanoyl-ACP:NADP+ oxidoreductase | NADPH + H+ + 8-methyl-3-oxo-decanoyl-ACP → NADP + 8-methyl-3-hydroxy-decanoyl-ACP | cytosol | 1.1.1.0 | - | -
8-methyl-3-hydroxy-decanoyl-ACP hydro-lyase | 8-methyl-3-hydroxy-decanoyl-ACP → H2O + 8-methyl-trans-dec-2-enoyl-ACP | cytosol | 4.2.1.0 | - | -
8-methyl-trans-dec-2-enoyl-ACP:NAD+ oxidoreductase (A-specific) | NADH + H+ + 8-methyl-trans-dec-2-enoyl-ACP → NAD + 8-methyl-decanoyl-ACP | cytosol | 1.3.1.0 | 1050107_._3_._peg_._894 | -
8-methyl-decanoyl-ACP:malonyl-[acyl-carrier-protein] C-acyltransferase (decarboxylating) | Malonyl-acyl-carrierprotein- + 8-methyl-decanoyl-ACP → CO2 + ACP + 10-methyl-3-oxo-dodecanoyl-ACP | cytosol | 2.3.1.0 | 1050107_._3_._peg_._884 and 1050107_._3_._peg_._888 | -
10-methyl-3-oxo-dodecanoyl-ACP:NADP+ oxidoreductase | NADPH + H+ + 10-methyl-3-oxo-dodecanoyl-ACP → NADP + 10-methyl-3-hydroxy-dodecanoyl-ACP | cytosol | 1.1.1.0 | - | -
10-methyl-3-hydroxy-dodecanoyl-ACP hydro-lyase | 10-methyl-3-hydroxy-dodecanoyl-ACP → H2O + 10-methyl-trans-dodec-2-enoyl-ACP | cytosol | 4.2.1.0 | - | -
10-methyl-trans-dodec-2-enoyl-ACP:NAD+ oxidoreductase (A-specific) | NADH + H+ + 10-methyl-trans-dodec-2-enoyl-ACP → NAD + 10-methyl-dodecanoyl-ACP | cytosol | 1.3.1.0 | 1050107_._3_._peg_._894 | -
10-methyl-dodecanoyl-ACP:malonyl-[acyl-carrier-protein] C-acyltransferase (decarboxylating) | Malonyl-acyl-carrierprotein- + 10-methyl-dodecanoyl-ACP → CO2 + ACP + 12-methyl-3-oxo-tetra-decanoyl-ACP | cytosol | 2.3.1.0 | 1050107_._3_._peg_._884 and 1050107_._3_._peg_._888 | -
12-methyl-3-oxo-tetra-decanoyl-ACP:NADP+ oxidoreductase | NADPH + H+ + 12-methyl-3-oxo-tetra-decanoyl-ACP → NADP + 12-methyl-3-hydroxy-tetra-decanoyl-ACP | cytosol | 1.1.1.0 | - | -
12-methyl-3-hydroxy-tetra-decanoyl-ACP hydro-lyase | 12-methyl-3-hydroxy-tetra-decanoyl-ACP → H2O + 12-methyl-trans-tetra-dec-2-enoyl-ACP | cytosol | 4.2.1.0 | - | -
12-methyl-trans-tetra-dec-2-enoyl-ACP:NAD+ oxidoreductase (A-specific) | NADH + H+ + 12-methyl-trans-tetra-dec-2-enoyl-ACP → NAD + 12-methyl-tetra-decanoyl-ACP | cytosol | 1.3.1.0 | 1050107_._3_._peg_._894 | -
12-methyl-tetra-decanoyl-ACP:malonyl-[acyl-carrier-protein] C-acyltransferase (decarboxylating) | Malonyl-acyl-carrierprotein- + 12-methyl-tetra-decanoyl-ACP → CO2 + ACP + 14-methyl-3-oxo-hexa-decanoyl-ACP | cytosol | 2.3.1.0 | 1050107_._3_._peg_._884 and 1050107_._3_._peg_._888 | -
14-methyl-3-oxo-hexa-decanoyl-ACP:NADP+ oxidoreductase | NADPH + H+ + 14-methyl-3-oxo-hexa-decanoyl-ACP → NADP + 14-methyl-3-hydroxy-hexa-decanoyl-ACP | cytosol | 1.1.1.0 | - | -
14-methyl-3-hydroxy-hexa-decanoyl-ACP hydro-lyase | 14-methyl-3-hydroxy-hexa-decanoyl-ACP → H2O + 14-methyl-trans-hexa-dec-2-enoyl-ACP | cytosol | 4.2.1.0 | - | -
14-methyl-trans-hexa-dec-2-enoyl-ACP:NAD+ oxidoreductase (A-specific) | NADH + H+ + 14-methyl-trans-hexa-dec-2-enoyl-ACP → NAD + 14-methyl-hexa-decanoyl-ACP | cytosol | 1.3.1.0 | 1050107_._3_._peg_._894 | -
DNA replication | → DNA replication | cytosol | - | (1050107_._3_._peg_._1515 or 1050107_._3_._peg_._838) and (1050107_._3_._peg_._935 or 1050107_._3_._peg_._936) and 1050107_._3_._peg_._1176 and 1050107_._3_._peg_._1261 and 1050107_._3_._peg_._1285 and 1050107_._3_._peg_._1378 and 1050107_._3_._peg_._1493 and 1050107_._3_._peg_._1499 and 1050107_._3_._peg_._494 and 1050107_._3_._peg_._770 and 1050107_._3_._peg_._78 and 1050107_._3_._peg_._79 and 1050107_._3_._peg_._82 and 1050107_._3_._peg_._822 and 1050107_._3_._peg_._83 and 1050107_._3_._peg_._830 and 1050107_._3_._peg_._831 and 1050107_._3_._peg_._85 and 1050107_._3_._peg_._937 | -
ATP:guanidinoethyyl-methyl-phosphate phosphotransferase | ATP + Guanidinoethyl methyl phosphate ⇌ ADP + H+ + N'-Phosphoguanidinoethyl methyl phosphate | cytosol | 2.7.3.7 | 1050107_._3_._peg_._547 | -
ATP:D-ribose-5-phosphate 1-phosphotransferase | ATP + H+ + ribose-5-phosphate ⇌ ADP + Ribose 1,5-bisphosphate | cytosol | 2.7.1.18 | 1050107_._3_._peg_._697 | -
isohexadecanoyl-phosphatidate cytidylyltransferase | CTP + 1,2-diisohexadecanoyl-sn-glycerol 3-phosphate ⇌ PPi + H+ + CDP-1,2-diisohexadecanoylglycerol | cytosol | 2.7.7.41 | 1050107_._3_._peg_._1227 | -
rxn03463 | CMP-N-acetylneuraminate + GT1a ⇌ CMP + H+ + GQ1 | cytosol | 2.4.99.8 | 1050107_._3_._peg_._1293 | -
ATP:nucleoside-phosphate phosphotransferase | ATP + Nucleoside phosphate ⇌ ADP + NDP | cytosol | 2.7.4.4 | 1050107_._3_._peg_._1287 | -
CDP-diacylglycerol synthetase (n-C14:1) | CTP + 1,2-ditetradec-7-enoyl-sn-glycerol 3-phosphate ⇌ PPi + H+ + CDP-1,2-ditetradec-7-enoylglycerol | cytosol | 2.7.7.41 | 1050107_._3_._peg_._1227 | -
O3-acetyl-L-serine:thiosulfate 2-amino-2-carboxyethyltransferase (reducing, L-cysteine-forming) | H2S2O3 + O-Acetyl-L-serine + trdrd → Acetate + H+ + Sulfite + L-Cysteine + trdox | cytosol | 2.5.1.47, 2.5.1.49 | 1050107_._3_._peg_._1334 | -
rxn03185 | CMP-N-acetylneuraminate + GD1a ⇌ CMP + H+ + GT1b | cytosol | 2.4.99.8 | 1050107_._3_._peg_._1293 | -
rxn02687 | NAD + (R)-Mandelate ⇌ NADH + H+ + Benzoylformate | cytosol | 1.1.1.379, 1.2.1.- | 1050107_._3_._peg_._1235 | -
ATP:sedoheptulose 1-phosphotransferase | ATP + Volemulose ⇌ ADP + Sedoheptulose 1-phosphate | cytosol | 2.7.1.3 | 1050107_._3_._peg_._1698 | -
reduced-riboflavin:NAD+ oxidoreductase | NADH + 2 H+ + Riboflavin ⇌ NAD + Reduced riboflavin | cytosol | 1.5.1.30, 1.5.1.41 | 1050107_._3_._peg_._1296 | -
NAD kinase (dTTP) | NAD + TTP ⇌ NADP + H+ + dTDP | cytosol | 2.7.1.23 | 1050107_._3_._peg_._599 | -
methionyl aminopeptidase | H2O + gly-pro-L → Glycine + L-Proline | cytosol | - | 1050107_._3_._peg_._575 or 1050107_._3_._peg_._1300 | -
isotetradecanoyl-phosphatidate cytidylyltransferase | CTP + 1,2-diisotetradecanoyl-sn-glycerol 3-phosphate ⇌ PPi + H+ + CDP-1,2-diisotetradecanoylglycerol | cytosol | 2.7.7.41 | 1050107_._3_._peg_._1227 | -
lactate oxidation | L-Lactate + Ubiquinone-8 → Pyruvate + Ubiquinol-8 | cytosol | 1.1.2.3 | 1050107_._3_._peg_._164 or 1050107_._3_._peg_._187 or 1050107_._3_._peg_._188 | -
Biuret amidohydrolase | H2O + H+ + Biuret ⇌ CO2 + NH3 + Urea | cytosol | 3.5.1.84 | 1050107_._3_._peg_._172 or 1050107_._3_._peg_._761 | -
14-methyl-trans-pentadec-2-enoyl-ACP:NAD+ oxidoreductase (A-specific) | NADH + H+ + 14-methyl-trans-pentadec-2-enoyl-ACP → NAD + 14-methyl-pentadecanoyl-ACP | cytosol | 1.3.1.0 | 1050107_._3_._peg_._894 | -
Undecaprenyl-diphospho-N-acetylmuramoyl-(N-acetylglucosamine)- | ATP + NH3 + Undecaprenyl-diphospho-N-acetylmuramoyl-(N-acetylglucosamine)-L-alanyl-D-glutamyl-L-lysyl-D-alanyl-D-alanine → ADP + Phosphate + H+ + Undecaprenyl-diphospho-N-acetylmuramoyl-(N-acetylglucosamine)-L-alanyl-D-glutaminyl-L-lysyl-D-alanyl-D-alanine | cytosol | 6.3.1.2 | 1050107_._3_._peg_._1344 | -
10-methyl-trans-undec-2-enoyl-ACP:NAD+ oxidoreductase (A-specific) | NADH + H+ + 10-methyl-trans-undec-2-enoyl-ACP → NAD + 10-methyl-undecanoyl-ACP | cytosol | 1.3.1.0 | 1050107_._3_._peg_._894 | -
10-methyl-undecanoyl-ACP:malonyl-[acyl-carrier-protein] C-acyltransferase (decarboxylating) | Malonyl-acyl-carrierprotein- + 10-methyl-undecanoyl-ACP → CO2 + ACP + 12-methyl-3-oxo-tridecanoyl-ACP | cytosol | 2.3.1.0 | 1050107_._3_._peg_._884 and 1050107_._3_._peg_._888 | -
6-methyl-trans-hept-2-enoyl-ACP:NAD+ oxidoreductase (A-specific) | NADH + H+ + 6-methyl-trans-hept-2-enoyl-ACP → NAD + 6-methyl-heptanoyl-ACP | cytosol | 1.3.1.0 | 1050107_._3_._peg_._894 | -
6-methyl-heptanoyl-ACP:malonyl-[acyl-carrier-protein] C-acyltransferase (decarboxylating) | Malonyl-acyl-carrierprotein- + 6-methyl-heptanoyl-ACP → CO2 + ACP + 8-methyl-3-oxo-nonanoyl-ACP | cytosol | 2.3.1.0 | 1050107_._3_._peg_._884 and 1050107_._3_._peg_._888 | -
guanylate kinase (GMP:dATP) | H+ + dATP + GMP ⇌ GDP + dADP | cytosol | - | 1050107_._3_._peg_._1287 | -
rxn03282 | NAD + 5beta-Cholestane-3alpha,7alpha,26-triol ⇌ NADH + H+ + 3alpha,7alpha-Dihydroxy-5beta-cholestan-26-al | cytosol | 1.1.1.1 | 1050107_._3_._peg_._1432 or 1050107_._3_._peg_._1568 or 1050107_._3_._peg_._901 | -
Isomaltose 6-alpha-D-glucanohydrolase | H2O + Brachiose → 2 D-Glucose | cytosol | 3.2.1.10 | 1050107_._3_._peg_._266 | -
Maltodextrin glucosidase (maltopentaose) | H2O + Maltopentaose ⇌ D-Glucose + Maltotetraose | cytosol | - | 1050107_._3_._peg_._266 | -
Maltodextrin glucosidase (maltohexaose) | H2O + Maltohexaose ⇌ D-Glucose + Maltopentaose | cytosol | - | 1050107_._3_._peg_._266 | -
Maltodextrin glucosidase (maltotetraose) | H2O + Maltotetraose ⇌ D-Glucose + Amylotriose | cytosol | - | 1050107_._3_._peg_._266 | -
D-glucose aldose-ketose-isomerase | D-Glucose ⇌ D-Fructose | cytosol | 5.3.1.5 | 1050107_._3_._peg_._692 | -
ATP:D-fructose 6-phosphotransferase | ATP + D-Fructose ⇌ ADP + H+ + D-fructose-6-phosphate | cytosol | 2.7.1.1, 2.7.1.4 | 1050107_._3_._peg_._131 or 1050107_._3_._peg_._1522 | -
ITP:D-fructose-6-phosphate 1-phosphotransferase | ITP + D-fructose-6-phosphate ⇌ H+ + IDP + D-fructose-1,6-bisphosphate | cytosol | 2.7.1.11 | 1050107_._3_._peg_._56 or 1050107_._3_._peg_._57 | -
UTP:D-fructose-6-phosphate 1-phosphotransferase | UTP + D-fructose-6-phosphate ⇌ UDP + H+ + D-fructose-1,6-bisphosphate | cytosol | 2.7.1.11 | 1050107_._3_._peg_._56 or 1050107_._3_._peg_._57 | -
ADP:D-fructose-6-phosphate 1-phosphotransferase | ADP + D-fructose-6-phosphate ⇌ AMP + 2 H+ + D-fructose-1,6-bisphosphate | cytosol | 2.7.1.146 | 1050107_._3_._peg_._551 | -
CTP:D-fructose-6-phosphate 1-phosphotransferase | CTP + D-fructose-6-phosphate ⇌ H+ + CDP + D-fructose-1,6-bisphosphate | cytosol | 2.7.1.11 | 1050107_._3_._peg_._56 or 1050107_._3_._peg_._57 | -
D-Mannitol-1-phosphate:NAD+ 5-oxidoreductase | NAD + D-mannitol-1-phosphate ⇌ NADH + H+ + D-fructose-6-phosphate | cytosol | 1.1.1.17 | 1050107_._3_._peg_._525 or 1050107_._3_._peg_._525 | -
D-mannose-6-phosphate aldose-ketose-isomerase | D-mannose-6-phosphate ⇌ D-fructose-6-phosphate | cytosol | 5.3.1.8 | 1050107_._3_._peg_._130 | -
D-glucose-6-phosphate aldose-ketose-isomerase | D-glucose-6-phosphate ⇌ D-fructose-6-phosphate | cytosol | 5.3.1.9 | 1050107_._3_._peg_._692 | -
beta-D-fructose-2,6-bisphosphate 2-phosphohydrolase | H2O + D-Fructose 2,6-bisphosphate ⇌ Phosphate + 2 H+ + D-fructose-6-phosphate | cytosol | 3.1.3.46 | 1050107_._3_._peg_._1250 | -
Maltodextrin glucosidase (maltoheptaose) | H2O + Maltoheptaose ⇌ D-Glucose + Maltohexaose | cytosol | - | 1050107_._3_._peg_._266 | -
RNA transcription | → RNA transcription | cytosol | - | (1050107_._3_._peg_._1150 or 1050107_._3_._peg_._1151 or 1050107_._3_._peg_._1152) and 1050107_._3_._peg_._1222 and 1050107_._3_._peg_._1262 and 1050107_._3_._peg_._214 and 1050107_._3_._peg_._215 and 1050107_._3_._peg_._427 and 1050107_._3_._peg_._428 and 1050107_._3_._peg_._459 and 1050107_._3_._peg_._77 | -
CDP-diacylglycerol synthetase (n-C12:0) | CTP + 1,2-didodecanoyl-sn-glycerol 3-phosphate ⇌ PPi + H+ + CDP-1,2-didodecanoylglycerol | cytosol | 2.7.7.41 | 1050107_._3_._peg_._1227 | -
alpha-D-Hexose 1-phosphate 1,6-phosphomutase | alpha-D-Hexose 1-phosphate ⇌ alpha-D-Hexose 6-phosphate | cytosol | 5.4.2.2 | 1050107_._3_._peg_._269 | -
aminopeptidase | H2O + Ala-Leu → L-Alanine + L-Leucine | cytosol | 3.4.13.18 | 1050107_._3_._peg_._575 or 1050107_._3_._peg_._1300 | -
isotetradecanoyl-lipoteichoic acid synthesis (n=24), linked, unsubstituted | 24 CDPglycerol + Diglucosyl-1,2 diisotetradecanoylglycerol ⇌ 24 CMP + 24 H+ + Isotetradecanoyllipoteichoic acid (n=24), linked, unsubstituted | cytosol | 2.7.8.12 | 1050107_._3_._peg_._481 | -
isotetradecanoyl-lipoteichoic acid synthesis (n=24), unlinked, D-alanine substituted | 24 ATP + 24 D-Alanine + Isotetradecanoyllipoteichoic acid (n=24), linked, unsubstituted → 24 PPi + 24 AMP + 48 H+ + Isotetradecanoyllipoteichoic acid (n=24), linked, D-alanine substituted | cytosol | - | 1050107_._3_._peg_._5 | -
isotetradecanoyl-lipoteichoic acid synthesis (n=24), linked, glucose substituted | 24 UDP-glucose + Isotetradecanoyllipoteichoic acid (n=24), linked, unsubstituted ⇌ 24 UDP + Isotetradecanoyllipoteichoic acid (n=24), linked, glucose substituted | cytosol | 2.4.1.52 | 1050107_._3_._peg_._484 | -
Secondary_alcohol:NAD+ oxidoreductase | NAD + Secondary alcohol ⇌ NADH + H+ + Ketone | cytosol | 1.1.1.1 | 1050107_._3_._peg_._1432 or 1050107_._3_._peg_._1568 or 1050107_._3_._peg_._901 | -
Protein biosynthesis | → Protein biosynthesis | cytosol | - | (1050107_._3_._peg_._1111 or 1050107_._3_._peg_._947) and (1050107_._3_._peg_._1351 or 1050107_._3_._peg_._1538) and 1050107_._3_._peg_._1154 and 1050107_._3_._peg_._1155 and 1050107_._3_._peg_._1161 and 1050107_._3_._peg_._1232 and 1050107_._3_._peg_._1252 and 1050107_._3_._peg_._1256 and 1050107_._3_._peg_._1274 and 1050107_._3_._peg_._1284 and 1050107_._3_._peg_._1301 and 1050107_._3_._peg_._1302 and 1050107_._3_._peg_._1355 and 1050107_._3_._peg_._1356 and 1050107_._3_._peg_._1369 and 1050107_._3_._peg_._1370 and 1050107_._3_._peg_._1377 and 1050107_._3_._peg_._1424 and 1050107_._3_._peg_._1472 and 1050107_._3_._peg_._1530 and 1050107_._3_._peg_._1534 and 1050107_._3_._peg_._1545 and 1050107_._3_._peg_._1552 and 1050107_._3_._peg_._1669 and 1050107_._3_._peg_._319 and 1050107_._3_._peg_._383 and 1050107_._3_._peg_._387 and 1050107_._3_._peg_._401 and 1050107_._3_._peg_._412 and 1050107_._3_._peg_._418 and 1050107_._3_._peg_._431 and 1050107_._3_._peg_._432 and 1050107_._3_._peg_._434 and 1050107_._3_._peg_._435 and 1050107_._3_._peg_._436 and 1050107_._3_._peg_._437 and 1050107_._3_._peg_._438 and 1050107_._3_._peg_._439 and 1050107_._3_._peg_._440 and 1050107_._3_._peg_._441 and 1050107_._3_._peg_._442 and 1050107_._3_._peg_._443 and 1050107_._3_._peg_._444 and 1050107_._3_._peg_._445 and 1050107_._3_._peg_._446 and 1050107_._3_._peg_._447 and 1050107_._3_._peg_._448 and 1050107_._3_._peg_._449 and 1050107_._3_._peg_._450 and 1050107_._3_._peg_._451 and 1050107_._3_._peg_._452 and 1050107_._3_._peg_._453 and 1050107_._3_._peg_._457 and 1050107_._3_._peg_._458 and 1050107_._3_._peg_._460 and 1050107_._3_._peg_._465 and 1050107_._3_._peg_._466 and 1050107_._3_._peg_._497 and 1050107_._3_._peg_._498 and 1050107_._3_._peg_._499 and 1050107_._3_._peg_._719 and 1050107_._3_._peg_._725 and 1050107_._3_._peg_._747 and 1050107_._3_._peg_._771 and 1050107_._3_._peg_._772 and 1050107_._3_._peg_._800 and 1050107_._3_._peg_._812 and 1050107_._3_._peg_._84 and 1050107_._3_._peg_._86 and 1050107_._3_._peg_._878 and 1050107_._3_._peg_._879 and 1050107_._3_._peg_._88 | -
CDP-diacylglycerol synthetase (n-C16:1) | CTP + 1,2-dihexadec-9-enoyl-sn-glycerol 3-phosphate ⇌ PPi + H+ + CDP-1,2-dihexadec-9-enoylglycerol | cytosol | 2.7.7.41 | 1050107_._3_._peg_._1227 | -
anteisopentadecanoyl-phosphatidate cytidylyltransferase | CTP + 1,2-dianteisopentadecanoyl-sn-glycerol 3-phosphate ⇌ PPi + H+ + CDP-1,2-dianteisopentadecanoylglycerol | cytosol | 2.7.7.41 | 1050107_._3_._peg_._1227 | -
Maltodextrin glucosidase (dextrin) | 5 H2O + Dextrin → 6 D-Glucose | cytosol | - | 1050107_._3_._peg_._266 | -
UDPglucosamine 4-epimerase | UDP-glucosamine ⇌ UDP-galactosamine | cytosol | 5.1.3.16 | 1050107_._3_._peg_._1634 or 1050107_._3_._peg_._1792 | -
Arbutin 6-phosphate glucohydrolase | H2O + Arbutin-6P ⇌ D-glucose-6-phosphate + Quinol | cytosol | 3.2.1.86 | 1050107_._3_._peg_._1149 or 1050107_._3_._peg_._198 or 1050107_._3_._peg_._352 | -
6-phospho-beta-glucosidase | H2O + Salicin-6P → D-glucose-6-phosphate + Saligenin | cytosol | - | 1050107_._3_._peg_._1149 or 1050107_._3_._peg_._198 or 1050107_._3_._peg_._352 | -
ATP:erythritol 4-phosphotransferase | ATP + Phycite ⇌ ADP + D-Erythritol 4-phosphate | cytosol | 2.7.1.27 | 1050107_._3_._peg_._1884 | -
3-Oxooctodecanoyl-ACP:malonyl-[acyl-carrier-protein] C-acyltransferase (decarboxylating) | hexadecanoyl-acp + Malonyl-acyl-carrierprotein- → CO2 + ACP + 3-Oxooctodecanoyl-ACP | cytosol | 2.3.1.0 | 1050107_._3_._peg_._884 and 1050107_._3_._peg_._888 | -
rxn04132 | H2O + 5-Hydroxyisourate → CO2 + H+ + (R)-Allantoin | cytosol | - | - | -
anteisopentadecanoyl-lipoteichoic acid synthesis (n=24), linked, unsubstituted | 24 CDPglycerol + Diglucosyl-1,2 dianteisopentadecanoylglycerol ⇌ 24 CMP + 24 H+ + Anteisopentadecanoyllipoteichoic acid (n=24), linked, unsubstituted | cytosol | 2.7.8.12 | 1050107_._3_._peg_._481 | -
anteisopentadecanoyl-lipoteichoic acid synthesis (n=24), linked, glucose substituted | 24 UDP-glucose + Anteisopentadecanoyllipoteichoic acid (n=24), linked, unsubstituted ⇌ 24 UDP + Anteisopentadecanoyllipoteichoic acid (n=24), linked, glucose substituted | cytosol | 2.4.1.52 | 1050107_._3_._peg_._484 | -
anteisopentadecanoyl-lipoteichoic acid synthesis (n=24), unlinked, D-alanine substituted | 24 ATP + 24 D-Alanine + Anteisopentadecanoyllipoteichoic acid (n=24), linked, unsubstituted → 24 PPi + 24 AMP + 47 H+ + Anteisopentadecanoyllipoteichoic acid (n=24), linked, D-alanine substituted | cytosol | - | 1050107_._3_._peg_._5 | -
ATP:protein-L-histidine N(pi)-phosphotransferase | ATP + Protein histidine ⇌ ADP + H+ + Protein N-pros-phosphohistidine | cytosol | 2.7.13.1 | 1050107_._3_._peg_._686 | -
CDP-diacylglycerol synthetase (n-C18:1) | CTP + 1,2-dioctadec-11-enoyl-sn-glycerol 3-phosphate ⇌ PPi + H+ + CDP-1,2-dioctadec-11-enoylglycerol | cytosol | 2.7.7.41 | 1050107_._3_._peg_._1227 | -
rxn06750 | CMP-N-acetylneuraminate + GM2 ⇌ CMP + H+ + GD2 | cytosol | 2.4.99.8 | 1050107_._3_._peg_._1293 | -
CDP-diacylglycerol synthetase (n-C16:0) | CTP + 1,2-dihexadecanoyl-sn-glycerol 3-phosphate ⇌ PPi + H+ + CDP-1,2-dihexadecanoylglycerol | cytosol | 2.7.7.41 | 1050107_._3_._peg_._1227 | -
4-methyl-trans-pent-2-enoyl-ACP:NAD+ oxidoreductase (A-specific) | NADH + H+ + 4-methyl-trans-pent-2-enoyl-ACP → NAD + 4-methyl-pentanoyl-ACP | cytosol | 1.3.1.0 | 1050107_._3_._peg_._894 | -
4-methyl-pentanoyl-ACP:malonyl-[acyl-carrier-protein] C-acyltransferase (decarboxylating) | Malonyl-acyl-carrierprotein- + 4-methyl-pentanoyl-ACP → CO2 + ACP + 6-methyl-3-oxo-heptanoyl-ACP | cytosol | 2.3.1.0 | 1050107_._3_._peg_._884 and 1050107_._3_._peg_._888 | -
12-methyl-trans-tridec-2-enoyl-ACP:NAD+ oxidoreductase (A-specific) | NADH + H+ + 12-methyl-trans-tridec-2-enoyl-ACP → NAD + 12-methyl-tridecanoyl-ACP | cytosol | 1.3.1.0 | 1050107_._3_._peg_._894 | -
12-methyl-tridecanoyl-ACP:malonyl-[acyl-carrier-protein] C-acyltransferase (decarboxylating) | Malonyl-acyl-carrierprotein- + 12-methyl-tridecanoyl-ACP → CO2 + ACP + 14-methyl-3-oxo-pentadecanoyl-ACP | cytosol | 2.3.1.0 | 1050107_._3_._peg_._884 and 1050107_._3_._peg_._888 | -
[Protein]-L-serine epimerase | Protein serine ⇌ [Protein]-D-serine | cytosol | 5.1.1.16 | 1050107_._3_._peg_._534 | -
ADP:D-ribose-5-phosphate adenylyltransferase | ADP + ribose-5-phosphate ⇌ Phosphate + ADPribose | cytosol | 2.7.7.35 | 1050107_._3_._peg_._1725 | -
isopentadecanoyl-lipoteichoic acid synthesis (n=24), linked, unsubstituted | 24 CDPglycerol + Diglucosyl-1,2 diisopentadecanoylglycerol ⇌ 24 CMP + 24 H+ + Isopentadecanoyllipoteichoic acid (n=24), linked, unsubstituted | cytosol | 2.7.8.12 | 1050107_._3_._peg_._481 | -
isopentadecanoyl-lipoteichoic acid synthesis (n=24), linked, glucose substituted | 24 UDP-glucose + Isopentadecanoyllipoteichoic acid (n=24), linked, unsubstituted ⇌ 24 UDP + Isopentadecanoyllipoteichoic acid (n=24), linked, glucose substituted | cytosol | 2.4.1.52 | 1050107_._3_._peg_._484 | -
isopentadecanoyl-lipoteichoic acid synthesis (n=24), unlinked, D-alanine substituted | 24 ATP + 24 D-Alanine + Isopentadecanoyllipoteichoic acid (n=24), linked, unsubstituted → 24 PPi + 24 AMP + 48 H+ + Isopentadecanoyllipoteichoic acid (n=24), linked, D-alanine substituted | cytosol | - | 1050107_._3_._peg_._5 | -
CMP-N-acetylneuraminate:alpha-N-acetylneuraminyl-2,3-beta-D-galactoside alpha-2,8-N-acetylneuraminyltransferase | CMP-N-acetylneuraminate + alpha-N-Acetylneuraminyl-2,3-beta-D-galactosyl-R ⇌ CMP + H+ + alpha-N-Acetylneuraminyl-2,8-alpha-N-acetylneuraminyl-2,3-beta-D- galactosyl-R | cytosol | 2.4.99.8 | 1050107_._3_._peg_._1293 | -
S-Methyl-3-phospho-1-thio-D-glycerate phosphohydrolase | H2O + S-Methyl-3-phospho-1-thio-D-glycerate ⇌ Phosphate + H+ + S-Methyl-1-thio-D-glycerate | cytosol | 3.1.3.14 | 1050107_._3_._peg_._986 | -
Lysolecithin 2,3-acylmutase | 3-Lysolecithin ⇌ 2-Lysolecithin | cytosol | 5.4.1.1 | 1050107_._3_._peg_._659 | -
isopentadecanoyl-phosphatidate cytidylyltransferase | CTP + 1,2-diisopentadecanoyl-sn-glycerol 3-phosphate ⇌ PPi + H+ + CDP-1,2-diisopentadecanoylglycerol | cytosol | 2.7.7.41 | 1050107_._3_._peg_._1227 | -
Dihydrolipoamide:NAD+ oxidoreductase | NAD + Dihydrolipoamide ⇌ NADH + H+ + Lipoamide | cytosol | 1.8.1.4 | 1050107_._3_._peg_._758 | -
6-phospho-beta-D-glucosyl-(1->4)-D-glucose 6-phosphoglucohydrolase | H2O + cellobiose 6-phoshate → D-Glucose + D-glucose-6-phosphate | cytosol | 3.2.1.86 | (1050107_._3_._peg_._1149 or 1050107_._3_._peg_._198 or 1050107_._3_._peg_._352) or (1050107_._3_._peg_._1149 or 1050107_._3_._peg_._198 or 1050107_._3_._peg_._352) | -
8-methyl-trans-non-2-enoyl-ACP:NAD+ oxidoreductase (A-specific) | NADH + H+ + 8-methyl-trans-non-2-enoyl-ACP → NAD + 8-methyl-nonanoyl-ACP | cytosol | 1.3.1.0 | 1050107_._3_._peg_._894 | -
8-methyl-nonanoyl-ACP:malonyl-[acyl-carrier-protein] C-acyltransferase (decarboxylating) | Malonyl-acyl-carrierprotein- + 8-methyl-nonanoyl-ACP → CO2 + ACP + 10-methyl-3-oxo-undecanoyl-ACP | cytosol | 2.3.1.0 | 1050107_._3_._peg_._884 and 1050107_._3_._peg_._888 | -
myristoyl-lipoteichoic acid synthesis (n=24), linked, unsubstituted | 24 CDPglycerol + Diglucosyl-1,2 dimyristoylglycerol ⇌ 24 CMP + 24 H+ + Myristoyllipoteichoic acid (n=24), linked, unsubstituted | cytosol | 2.7.8.12 | 1050107_._3_._peg_._481 | -
myristoyl-lipoteichoic acid synthesis (n=24), unlinked, D-alanine substituted | 24 ATP + 24 D-Alanine + Myristoyllipoteichoic acid (n=24), linked, unsubstituted → 24 PPi + 24 AMP + 50 H+ + Myristoyllipoteichoic acid (n=24), linked, D-alanine substituted | cytosol | - | 1050107_._3_._peg_._5 | -
myristoyl-lipoteichoic acid synthesis (n=24), linked, glucose substituted | 24 UDP-glucose + Myristoyllipoteichoic acid (n=24), linked, unsubstituted ⇌ 24 UDP + Myristoyllipoteichoic acid (n=24), linked, glucose substituted | cytosol | 2.4.1.52 | 1050107_._3_._peg_._484 | -
Undecaprenyl-diphospho-N-acetylmuramoyl-(N-acetylglucosamine)- | ATP + NH3 + Undecaprenyl-diphospho-N-acetylmuramoyl--N-acetylglucosamine-L-ala-D-glu-meso-2-6-diaminopimeloyl-D-ala-D-ala → ADP + Phosphate + H+ + Undecaprenyl-diphospho-N-acetylmuramoyl-(N-acetylglucosamine)-L-alanyl-D-glutaminyl-meso-2,6-diaminopimeloyl-D-alanyl-D-alanine | cytosol | 6.3.1.2 | 1050107_._3_._peg_._1344 | -
CDP-glycerol:poly(glycerophosphate) glycerophosphotransferase | 45 CDPglycerol + N-Acetyl-beta-D-mannosaminyl-1,4-N-acetyl-D- glucosaminyldiphosphoundecaprenol ⇌ 45 CMP + 45 H+ + Prenol-45n teichoic acid | cytosol | 2.7.8.12 | 1050107_._3_._peg_._481 and 1050107_._3_._peg_._481 | -
Poly(glycerol-phosphate) alpha-glucosyltransferase | 45 UDP-glucose + Prenol-45n teichoic acid ⇌ 45 UDP + Prenol-45n teichoic acid-glucose substituted | cytosol | 2.4.1.52 | 1050107_._3_._peg_._484 | -
D-alanine-poly(phosphoribitol) ligase | 45 ATP + 45 D-Alanine + Prenol-45n teichoic acid → 45 PPi + 45 AMP + 90 H+ + Prenol-45n teichoic acid-alanine substituted | cytosol | 6.1.1.13 | 1050107_._3_._peg_._5 and 1050107_._3_._peg_._7 and 1050107_._3_._peg_._8 | -
adenylate kinase (Inorganic triphosphate) | AMP + Triphosphate ⇌ ADP + PPi | cytosol | - | 1050107_._3_._peg_._455 | -
rxn04133 | H2O + 5-Hydroxyisourate → CO2 + H+ + Allantoin | cytosol | - | - | -
palmitoyl-lipoteichoic acid synthesis (n=24), linked, unsubstituted | 24 CDPglycerol + Diglucosyl-1,2 dipalmitoylglycerol ⇌ 24 CMP + 24 H+ + Palmitoyllipoteichoic acid (n=24), linked, unsubstituted | cytosol | 2.7.8.12 | 1050107_._3_._peg_._481 | -
palmitoyl-lipoteichoic acid synthesis (n=24), linked, glucose substituted | 24 UDP-glucose + Palmitoyllipoteichoic acid (n=24), linked, unsubstituted ⇌ 24 UDP + Palmitoyllipoteichoic acid (n=24), linked, glucose substituted | cytosol | 2.4.1.52 | 1050107_._3_._peg_._484 | -
palmitoyl-lipoteichoic acid synthesis (n=24), unlinked, D-alanine substituted | 24 ATP + 24 D-Alanine + Palmitoyllipoteichoic acid (n=24), linked, unsubstituted → 24 PPi + 24 AMP + 48 H+ + Palmitoyllipoteichoic acid (n=24), linked, D-alanine substituted | cytosol | - | 1050107_._3_._peg_._5 | -
hydrogen peroxide reductase (thioredoxin) | H2O2 + trdrd → 2 H2O + trdox | cytosol | 1.11.1.- | Thioredoxin | -
Cystathionine L-homocysteine-lyase (deaminating) | H2O + Cystathionine → NH3 + Pyruvate + Homocysteine | cytosol | 4.4.1.8 | 1050107_._3_._peg_._1305 | -
trans-Octodec-2-enoyl-ACP:NAD+ oxidoreductase (A-specific) | NADH + H+ + trans-Octodec-2-enoyl-ACP → NAD + Octodecanoyl-ACP | cytosol | 1.3.1.0 | 1050107_._3_._peg_._894 | -
rxn06759 | CMP-N-acetylneuraminate + GM1 ⇌ CMP + H+ + GD1b | cytosol | 2.4.99.8 | 1050107_._3_._peg_._1293 | -
CDP-diacylglycerol synthetase (n-C14:0) | CTP + 1,2-ditetradecanoyl-sn-glycerol 3-phosphate ⇌ PPi + H+ + CDP-1,2-ditetradecanoylglycerol | cytosol | 2.7.7.41 | 1050107_._3_._peg_._1227 | -
S-Alkyl-L-cysteine S-oxide alkyl-sulfenate-lyase | S-Alkyl-L-cysteine S-oxide ⇌ Dehydroalanine + Alkyl sulfenate | cytosol | 4.4.1.4 | 1050107_._3_._peg_._1305 | -
2-dehydropantoate formaldehyde-lyase (3-methyl-2-oxobutanoate-forming) | 2-Dehydropantoate ⇌ Formaldehyde + 3-Methyl-2-oxobutanoate | cytosol | 2.1.2.11, 4.1.2.12 | 1050107_._3_._peg_._1312 | -
formaldehyde:NAD+ oxidoreductase (mycothiol-formylating) | NAD + Formaldehyde + Mycothiol ⇌ NADH + H+ + S-Formylmycothiol | cytosol | 1.2.1.-, 1.2.1.66 | 1050107_._3_._peg_._1235 | -
trans-hexaprenyltranstransferase | Isopentenyldiphosphate + all-trans-Hexaprenyl diphosphate → PPi + H+ + all-trans-Heptaprenyl diphosphate | cytosol | 2.5.1.-, 2.5.1.30 | - | -
rxn12008 | Isopentenyldiphosphate + all-trans-Heptaprenyl diphosphate → PPi + H+ + Farnesylfarnesylgeraniol | cytosol | 2.5.1.- | - | -
Adenosine 3',5'-bisphosphate 3'-phosphohydrolase | H2O + Adenosine 3-5-bisphosphate → Phosphate + AMP | cytosol | 3.1.3.7 | - | -
Lysophospholipase L2 (2-acylglycerophosphoethanolamine, n-C18:0) | H+ + Glycerophosphoethanolamine + ocdca → H2O + 2-Acyl-sn-glycero-3-phosphoethanolamine (n-C18:0) | cytosol | 3.1.1.5 | - | -
Phospholipase A1 (phosphatidylethanolamine, n-C18:0) (periplasm) | H+ + ocdca + 2-Acyl-sn-glycero-3-phosphoethanolamine (n-C18:0) → H2O + phosphatidylethanolamine dioctadecanoyl | cytosol | 3.1.1.32 | - | -
TECA4S | H2O + 30 UDP-glucose + 30 UDP-N-acetyl-D-galactosamine → 30 UDP + 30 H+ + 30 UMP + tcam | cytosol | - | - | -
2-octaprenyl-6-methoxyphenol hydroxylase | O2 + 2-Octaprenyl-6-methoxyphenol → H2O + 2-Octaprenyl-6-methoxy-1,4-benzoquinone | cytosol | - | - | -
Lysophospholipase L2 (2-acylglycerophosphoglycerol, n-C18:0) | H+ + ocdca + Glycerophosphoglycerol → H2O + 2-Acyl-sn-glycero-3-phosphoglycerol octadecanoyl | cytosol | 3.1.1.5 | - | -
Phospholipase A1 (phosphatidylglycerol, n-C18:0) (periplasm) | H+ + ocdca + 2-Acyl-sn-glycero-3-phosphoglycerol octadecanoyl → H2O + Phosphatidylglycerol dioctadecanoyl | cytosol | 3.1.1.32 | - | -
stearoyl-cardiolipin synthase | 2 Phosphatidylglycerol dioctadecanoyl → Glycerol + Stearoylcardiolipin (B. subtilis) | cytosol | - | - | -
2-octaprenylphenol hydroxylase | O2 + 2 2-Octaprenylphenol → 2 2-Octaprenyl-6-hydroxyphenol | cytosol | - | - | -
biotin-carboxyl-carrier-protein:carbon-dioxide ligase (ADP-forming) | ATP + H2CO3 + Holo-[carboxylase] ⇌ ADP + Phosphate + H+ + Carboxybiotin-carboxyl-carrier protein | cytosol | 6.3.4.14 | 1050107_._3_._peg_._889 and 1050107_._3_._peg_._891 | -
Acetyl-CoA:carbon-dioxide ligase (ADP-forming) | Acetyl-CoA + Carboxybiotin-carboxyl-carrier protein → Malonyl-CoA + Holo-[carboxylase] | cytosol | 6.4.1.2 | 1050107_._3_._peg_._892 and 1050107_._3_._peg_._893 | -
glycogen synthase (ADPGlc) | ADPglucose + glycogen(n-1) ⇌ ADP + Glycogen | cytosol | 2.4.1.21 | 1050107_._3_._peg_._1621 | -
1,4-alpha-glucan-branching enzyme | Phosphate + Glycogen ⇌ Glucose-1-phosphate + glycogen(n-1) | cytosol | - | 1050107_._3_._peg_._1620 | -
S-Adenosyl-L-methionine:[myelin-basic-protein]-arginine Nw-methyltransferase | S-Adenosyl-L-methionine + [Myelin basic protein]-arginine ⇌ S-Adenosyl-homocysteine + H+ + [Myelin basic protein]-N(omega)-methylarginine | cytosol | 2.1.1.126 | 1050107_._3_._peg_._797 | -
S-adenosylmethione:2-demthylmenaquinone methyltransferase (menaquinone 7) | S-Adenosyl-homocysteine + H+ + Menaquinone 7 → S-Adenosyl-L-methionine + 2dmmq7 | cytosol | - | - | -
S-adenosylmethione:2-demethylmenaquinone methyltransferase | S-Adenosyl-L-methionine + 2-Demethylmenaquinone 8 → S-Adenosyl-homocysteine + H+ + Menaquinone 8 | cytosol | - | - | -
L-Lactate dehydrogenase (menaquinone) | L-Lactate + Menaquinone 8 → Pyruvate + Menaquinol 8 | cytosol | 1.1.2.3 | 1050107_._3_._peg_._164 or 1050107_._3_._peg_._187 or 1050107_._3_._peg_._188 | -
1,4-dihydroxy-2-naphthoate octaprenyltransferase | NADH + CO2 + PPi + H+ + 2dmmq7 → NAD + 1-4-Dihydroxy-2-naphthoate + all-trans-Heptaprenyl diphosphate | cytosol | - | - | -